One subsystem of HS (PaulineGHG/aucomana), a genome-scale metabolic model of an organism or community that the file does not name: 4 reactions and 7 genes.

1. galactarate dehydratase
   galactarate → 5-dehydro-4-deoxy-D-glucarate + H2O  (cytosol)
   Genes: EcHS_A3318

2. 2-dehydro-3-deoxyglucarate aldolase
   5-dehydro-4-deoxy-D-glucarate ⇌ pyruvate + tartronate semialdehyde  (cytosol)
   Genes: (EcHS_A3315) or (EcHS_A4579)

3. 2-hydroxy-3-oxopropionate reductase
   tartronate semialdehyde + NAD(P)H + H+ → D-glycerate + NAD(P)+  (cytosol)
   Genes: (EcHS_A3314) or (EcHS_A0583)

4. glycerate kinase
   D-glycerate + ATP → 2-phospho-D-glycerate + ADP + H+  (cytosol)
   Genes: (EcHS_A0587) or (EcHS_A3313)

Subsystem: D-galactarate degradation I